# Nitrogen cycle - Vibrio campbellii ATCC BAA-1116
KEGG pathway vca01310
Organism: Vibrio campbellii ATCC BAA-1116 (Prokaryotes > Bacteria > other Gammaproteobacteria > Vibrio)
The steps and any description are KEGG's general ones. This genome's genes are matched to them by orthology.
Class: Pathway map

[Dissimilatory nitrate reduction, nitrate => ammonia (module M00530, complete in this genome)]
1) Nitrate => Nitrite. Nitrite + Acceptor + H2O <=> Nitrate + Reduced acceptor (R00798, EC 1.7.99.-). Catalysed by assimilatory nitrate reductase catalytic subunit: M892_23675; nitrate reductase (cytochrome): M892_24490; nitrate reductase (cytochrome), electron transfer subunit: M892_24495. Alternatively: 2 Ferrocytochrome + Nitrate <=> 2 Ferricytochrome + Nitrite + H2O (R03071, EC 1.9.6.1). Catalysed by nitrate reductase (cytochrome): M892_24490.
2) Nitrite => Ammonia. Ammonia + 3 NAD+ + 2 H2O <=> Nitrite + 3 NADH + 3 H+ (R00787, EC 1.7.1.15). Catalysed by nitrite reductase (NADH) large subunit: M892_23635; nitrite reductase (NADH) small subunit: M892_23630. Alternatively: Ammonia + 2 H2O + 6 Ferricytochrome c <=> Nitrite + 6 Ferrocytochrome c + 6 H+ (R05712, EC 1.7.2.2). Catalysed by nitrite reductase (cytochrome c-552): nrfA (M892_17235).

[Modules complete in this genome]
Dissimilatory nitrate reduction, nitrate => ammonia (M00530)
